One subsystem of 1263008.0 (lanl/friendlyNets), a genome-scale metabolic model of Firmicutes bacterium CAG:194: 9 reactions and 8 genes.
The model file names no subsystems; reactions are grouped by the subsystem or pathway that their identifiers have in BiGG, VMH, KEGG or MetaCyc, so a group may be only a fragment of its pathway.

reaction | equation | compartment | EC | gene rule | PMID
5-methyltetrahydrofolate:NADP+ oxidoreductase | 5-Methyltetrahydrofolate + NADP <-> 5-10-Methylenetetrahydrofolate + NADPH + H+ | cytosol | 1.5.1.20 | CCZ28004.1 | -
5,10-methylenetetrahydrofolate:NADP+ oxidoreductase | NADP + 5-10-Methylenetetrahydrofolate <-> 5-10-Methenyltetrahydrofolate + NADPH | cytosol | 1.5.1.5 | CCZ29154.1 or CCZ28997.1 | -
5,10-Methenyltetrahydrofolate 5-hydrolase(decyclizing) | H2O + 5-10-Methenyltetrahydrofolate <-> H+ + 10-Formyltetrahydrofolate | cytosol | 3.5.4.9 | CCZ29154.1 or CCZ28997.1 | -
rxn03005 | N-Formyl-GAR + 2 H+ + Tetrahydrofolate <-> GAR + H2O + 5-10-Methenyltetrahydrofolate | cytosol | 2.1.2.2 | CCZ28392.1 | -
S-Aminomethyldihydrolipoylprotein:(6S)-tetrahydrofolate aminomethyltransferase (ammonia-forming) | H2O + 5-10-Methenyltetrahydrofolate <-> H+ + 5-Formyltetrahydrofolate | cytosol | 2.1.2.10 | CCZ29236.1 | -
5-Formyltetrahydrofolate cyclo-ligase (ADP-forming) | 5-Formyltetrahydrofolate + ATP -> ADP + Phosphate + 5-10-Methenyltetrahydrofolate | cytosol | 6.3.3.2 | CCZ28803.1 | -
Formate:tetrahydrofolate ligase (ADP-forming) | ATP + Formate + Tetrahydrofolate -> ADP + Phosphate + 10-Formyltetrahydrofolate | cytosol | 6.3.4.3 | CCZ28607.1 | -
5,6,7,8-Tetrahydrofolate:NADP+ oxidoreductase | NADP + Tetrahydrofolate <-> NADPH + H+ + Dihydrofolate | cytosol | 1.5.1.3 | CCZ29247.1 | -
Dihydrofolate:NADP+ oxidoreductase | Dihydrofolate + NADP <-> Folate + NADPH + H+ | cytosol | 1.5.1.3 | CCZ29247.1 | -

Subsystem: One carbon pool by folate